AGORA2 Escherichia coli EC302 04: Alanine and aspartate metabolism
Organism: Escherichia coli EC302 04
13 reactions and 20 genes.

1. Alanine Racemase (ALAR), EC 5.1.1.1
   L-alanine <-> D-alanine  (cytosol)
   Genes: 1230480.3.241.peg or 1230480.3.1312.peg
   Rhea 20252; KEGG R00401; MetaNetX MNXR95693

2. D-alanine--D-alanine ligase (EC 6.3.2.4) (ALAALA)
   2 D-alanine + ATP -> ADP + D-Alanyl-D-alanine + H+ + phosphate  (cytosol)
   MetaNetX MNXR614

3. D-Amino acid dehydrogenase (DAAD), EC 1.4.99.1
   D-alanine + FAD + H2O -> FADH2 + Ammonium + Pyruvate  (cytosol)
   Genes: C381_RS06680 or WP_001266908.1
   MetaNetX MNXR82105

4. N-Acetyl-L-Aspartate Amidohydrolase (NACASPAH), EC 3.5.1.15
   N-acetyl-L-aspartate(2-) + H2O -> Acetate + L-aspartate  (cytosol)
   Genes: C381_RS09460
   MetaNetX MNXR101806

5. Argininosuccinate Synthase (ARGSS), EC 6.3.4.5
   L-aspartate + ATP + L-citrulline -> AMP + N(omega)-(L-Arginino)succinate + H+ + Diphosphate  (cytosol)
   Genes: 1230480.3.2539_23.peg
   Rhea 10935; KEGG R01954; MetaNetX MNXR95949

6. Argininosuccinate Lyase (ARGSL), EC 4.3.2.1
   N(omega)-(L-Arginino)succinate <-> L-arginine + Fumarate  (cytosol)
   Genes: 1230480.3.2060_26.peg or 1230480.3.3019_25.peg
   Rhea 24023; KEGG R01086; MetaNetX MNXR95948

7. Asparagine Synthase (Glutamine-Hydrolysing) (ASNS1), EC 6.3.5.4
   L-aspartate + ATP + L-glutamine + H2O -> AMP + L-asparagine + L-glutamate + H+ + Diphosphate  (cytosol)
   Genes: 1230480.3.1578_11.peg
   Rhea 12231; KEGG R00578; MetaNetX MNXR96059

8. L Aspartate ammonia ligase ADP forming (ASPNH4L)
   L-aspartate + ATP + Ammonium <-> ADP + L-asparagine + H+ + phosphate  (cytosol)
   Genes: C381_RS11940
   MetaNetX MNXR93660

9. L-Asparagine Amidohydrolase / Cyanoamino Acid Metabolism / Nitrogen Metabolism Ec:3.5.1.1 Ec:3.5.1.38 (r0127)
   L-asparagine + H2O -> L-aspartate + Ammonium  (cytosol)
   Genes: 1230480.3.1858_16.peg or 1230480.3.2918_15.peg
   MetaNetX MNXR81754

10. asparagine synthetase (ASNS2), EC 6.3.1.1
   L-aspartate + ATP + Ammonium -> AMP + L-asparagine + H+ + Diphosphate  (cytosol)
   Genes: 1230480.3.541.peg
   MetaNetX MNXR81756

11. L-aspartase (ASPT), EC 4.3.1.1
   L-aspartate -> Fumarate + Ammonium  (cytosol)
   Genes: WP_000069437.1 or C381_RS00775
   Rhea 16604; KEGG R00490; MetaNetX MNXR96099

12. Aspartate Transaminase (ASPTA), EC 2.6.1.1
   2-Oxoglutarate + L-aspartate <-> L-glutamate + Oxaloacetate  (cytosol)
   Genes: 1230480.3.2115.peg or 1230480.3.4453.peg or 1230480.3.914.peg
   Rhea 21827; KEGG R00355; MetaNetX MNXR96079

13. threo-3-hydroxy-L-aspartate ammonia-lyase (THAAL)
   threo-3-Hydroxy-L-aspartate <-> Ammonium + Oxaloacetate  (cytosol)
   Genes: WP_000695025.1 or C381_RS06195

Genes: 1230480.3.241.peg, 1230480.3.1312.peg, 1230480.3.2060_26.peg, 1230480.3.3019_25.peg, 1230480.3.2539_23.peg, 1230480.3.1578_11.peg, 1230480.3.541.peg, C381_RS11940, WP_000069437.1, C381_RS00775, 1230480.3.2115.peg, 1230480.3.4453.peg, 1230480.3.914.peg, C381_RS06680, WP_001266908.1, C381_RS09460, WP_000695025.1, C381_RS06195, 1230480.3.1858_16.peg, 1230480.3.2918_15.peg